One subsystem of Aliivibrio_sp_A21_bc65_testmultiplegenomes (TheMEMOLab/SalmonMicrobialGenomeAtlas_SMGA), a genome-scale metabolic model of an organism or community that the file does not name: 152 reactions and 31 genes (part 1 of 2).

reaction | equation | compartment | EC | gene rule | PMID
diacylglycerol kinase (n-C12:0) | 1,2-Diacyl-sn-glycerol (didodecanoyl, n-C12:0) + ATP → ADP + proton + 1,2-didodecanoyl-sn-glycerol 3-phosphate | cytosol | - | Aliivibrio_sp._A21_bc65__testmultiplegenomes.RAST.CDS.1754 | -
CDP-diacylglycerol synthetase (n-C12:0) | CTP + proton + 1,2-didodecanoyl-sn-glycerol 3-phosphate → CDP-1,2-didodecanoylglycerol + Diphosphate | cytosol | 2.7.7.41 | Aliivibrio_sp._A21_bc65__testmultiplegenomes.RAST.CDS.2846 | -
Phosphatidylglycerol synthase (n-C12:0) | CDP-1,2-didodecanoylglycerol + Glycerol 3-phosphate → CMP + proton + Phosphatidylglycerophosphate (didodecanoyl, n-C12:0) | cytosol | 2.7.8.5 | Aliivibrio_sp._A21_bc65__testmultiplegenomes.RAST.CDS.422 | -
phosphatidylglycerol phosphate phosphatase (n-C14:0) | Water + Phosphatidylglycerophosphate (didodecanoyl, n-C12:0) → Phosphatidylglycerol (didodecanoyl, n-C12:0) + hydrogenphosphate | cytosol | 3.1.3.27 | Aliivibrio_sp._A21_bc65__testmultiplegenomes.RAST.CDS.1449 or Aliivibrio_sp._A21_bc65__testmultiplegenomes.RAST.CDS.511 | -
Phosphatidylserine syntase (n-C12:0) | CDP-1,2-didodecanoylglycerol + L-serine → CMP + proton + phosphatidylserine (didodecanoyl, n-C12:0) | cytosol | 2.7.8.8 | Aliivibrio_sp._A21_bc65__testmultiplegenomes.RAST.CDS.2388 | -
Phosphatidylserine decarboxylase (n-C12:0) | proton + phosphatidylserine (didodecanoyl, n-C12:0) → Carbon dioxide + phosphatidylethanolamine (didodecanoyl, n-C12:0) | cytosol | 4.1.1.65 | Aliivibrio_sp._A21_bc65__testmultiplegenomes.RAST.CDS.4033 or Aliivibrio_sp._A21_bc65__testmultiplegenomes.RAST.CDS.4039 or Aliivibrio_sp._A21_bc65__testmultiplegenomes.RAST.CDS.2476 | -
diacylglycerol kinase (n-C14:0) | 1,2-Diacyl-sn-glycerol (ditetradecanoyl, n-C14:0) + ATP → ADP + proton + 1,2-ditetradecanoyl-sn-glycerol 3-phosphate | cytosol | - | Aliivibrio_sp._A21_bc65__testmultiplegenomes.RAST.CDS.1754 | -
CDP-diacylglycerol synthetase (n-C14:0) | CTP + proton + 1,2-ditetradecanoyl-sn-glycerol 3-phosphate → CDP-1,2-ditetradecanoylglycerol + Diphosphate | cytosol | 2.7.7.41 | Aliivibrio_sp._A21_bc65__testmultiplegenomes.RAST.CDS.2846 | -
Phosphatidylglycerol synthase (n-C14:0) | CDP-1,2-ditetradecanoylglycerol + Glycerol 3-phosphate → CMP + proton + Phosphatidylglycerophosphate (ditetradecanoyl, n-C14:0) | cytosol | - | Aliivibrio_sp._A21_bc65__testmultiplegenomes.RAST.CDS.422 | -
phosphatidylglycerol phosphate phosphatase (n-C14:0) | Water + Phosphatidylglycerophosphate (ditetradecanoyl, n-C14:0) → Phosphatidylglycerol (ditetradecanoyl, n-C14:0) + hydrogenphosphate | cytosol | - | Aliivibrio_sp._A21_bc65__testmultiplegenomes.RAST.CDS.1449 or Aliivibrio_sp._A21_bc65__testmultiplegenomes.RAST.CDS.511 | -
Phosphatidylserine syntase (n-C14:0) | CDP-1,2-ditetradecanoylglycerol + L-serine → CMP + proton + phosphatidylserine (ditetradecanoyl, n-C14:0) | cytosol | - | Aliivibrio_sp._A21_bc65__testmultiplegenomes.RAST.CDS.2388 | -
Phosphatidylserine decarboxylase (n-C14:0) | proton + phosphatidylserine (ditetradecanoyl, n-C14:0) → Carbon dioxide + phosphatidylethanolamine (ditetradecanoyl, n-C14:0) | cytosol | - | Aliivibrio_sp._A21_bc65__testmultiplegenomes.RAST.CDS.4039 or Aliivibrio_sp._A21_bc65__testmultiplegenomes.RAST.CDS.4033 or Aliivibrio_sp._A21_bc65__testmultiplegenomes.RAST.CDS.2476 | -
diacylglycerol kinase (n-C14:1) | 1,2-Diacyl-sn-glycerol (ditetradec-7-enoyl, n-C14:1) + ATP → ADP + proton + 1,2-ditetradec-7-enoyl-sn-glycerol 3-phosphate | cytosol | - | Aliivibrio_sp._A21_bc65__testmultiplegenomes.RAST.CDS.1754 | -
CDP-diacylglycerol synthetase (n-C14:1) | CTP + proton + 1,2-ditetradec-7-enoyl-sn-glycerol 3-phosphate → CDP-1,2-ditetradec-7-enoylglycerol + Diphosphate | cytosol | 2.7.7.41 | Aliivibrio_sp._A21_bc65__testmultiplegenomes.RAST.CDS.2846 | -
Phosphatidylglycerol synthase (n-C14:1) | CDP-1,2-ditetradec-7-enoylglycerol + Glycerol 3-phosphate → CMP + proton + Phosphatidylglycerophosphate (ditetradec-7-enoyl, n-C14:1) | cytosol | - | Aliivibrio_sp._A21_bc65__testmultiplegenomes.RAST.CDS.422 | -
phosphatidylglycerol phosphate phosphatase (n-C14:1) | Water + Phosphatidylglycerophosphate (ditetradec-7-enoyl, n-C14:1) → Phosphatidylglycerol (ditetradec-7-enoyl, n-C14:1) + hydrogenphosphate | cytosol | - | Aliivibrio_sp._A21_bc65__testmultiplegenomes.RAST.CDS.1449 or Aliivibrio_sp._A21_bc65__testmultiplegenomes.RAST.CDS.511 | -
Phosphatidylserine syntase (n-C14:1) | CDP-1,2-ditetradec-7-enoylglycerol + L-serine → CMP + proton + phosphatidylserine (ditetradec-7-enoyl, n-C14:1) | cytosol | - | Aliivibrio_sp._A21_bc65__testmultiplegenomes.RAST.CDS.2388 | -
Phosphatidylserine decarboxylase (n-C14:1) | proton + phosphatidylserine (ditetradec-7-enoyl, n-C14:1) → Carbon dioxide + phosphatidylethanolamine (ditetradec-7-enoyl, n-C14:1) | cytosol | - | Aliivibrio_sp._A21_bc65__testmultiplegenomes.RAST.CDS.2476 or Aliivibrio_sp._A21_bc65__testmultiplegenomes.RAST.CDS.4039 or Aliivibrio_sp._A21_bc65__testmultiplegenomes.RAST.CDS.4033 | -
diacylglycerol kinase (n-C16:0) | 1,2-Diacyl-sn-glycerol (dihexadecanoyl, n-C16:0) + ATP → ADP + proton + 1,2-dihexadecanoyl-sn-glycerol 3-phosphate | cytosol | 2.7.1.107 | Aliivibrio_sp._A21_bc65__testmultiplegenomes.RAST.CDS.1754 | -
CDP-diacylglycerol synthetase (n-C16:0) | CTP + proton + 1,2-dihexadecanoyl-sn-glycerol 3-phosphate → CDP-1,2-dihexadecanoylglycerol + Diphosphate | cytosol | 2.7.7.41 | Aliivibrio_sp._A21_bc65__testmultiplegenomes.RAST.CDS.2846 | -
Phosphatidylglycerol synthase (n-C16:0) | CDP-1,2-dihexadecanoylglycerol + Glycerol 3-phosphate → CMP + proton + Phosphatidylglycerophosphate (dihexadecanoyl, n-C16:0) | cytosol | 2.7.8.5 | Aliivibrio_sp._A21_bc65__testmultiplegenomes.RAST.CDS.422 | -
phosphatidylglycerol phosphate phosphatase (n-C16:0) | Water + Phosphatidylglycerophosphate (dihexadecanoyl, n-C16:0) → Phosphatidylglycerol (dihexadecanoyl, n-C16:0) + hydrogenphosphate | cytosol | 3.1.3.27 | Aliivibrio_sp._A21_bc65__testmultiplegenomes.RAST.CDS.1449 or Aliivibrio_sp._A21_bc65__testmultiplegenomes.RAST.CDS.511 | -
Phosphatidylserine syntase (n-C16:0) | CDP-1,2-dihexadecanoylglycerol + L-serine → CMP + proton + phosphatidylserine (dihexadecanoyl, n-C16:0) | cytosol | 2.7.8.8 | Aliivibrio_sp._A21_bc65__testmultiplegenomes.RAST.CDS.2388 | -
Phosphatidylserine decarboxylase (n-C16:0) | proton + phosphatidylserine (dihexadecanoyl, n-C16:0) → Carbon dioxide + phosphatidylethanolamine (dihexadecanoyl, n-C16:0) | cytosol | 4.1.1.65 | Aliivibrio_sp._A21_bc65__testmultiplegenomes.RAST.CDS.2476 or Aliivibrio_sp._A21_bc65__testmultiplegenomes.RAST.CDS.4039 or Aliivibrio_sp._A21_bc65__testmultiplegenomes.RAST.CDS.4033 | -
diacylglycerol kinase (n-C16:1) | 1,2-Diacyl-sn-glycerol (dihexadec-9-enoyl, n-C16:1) + ATP → ADP + proton + 1,2-dihexadec-9-enoyl-sn-glycerol 3-phosphate | cytosol | - | Aliivibrio_sp._A21_bc65__testmultiplegenomes.RAST.CDS.1754 | -
CDP-diacylglycerol synthetase (n-C16:1) | CTP + proton + 1,2-dihexadec-9-enoyl-sn-glycerol 3-phosphate → CDP-1,2-dihexadec-9-enoylglycerol + Diphosphate | cytosol | 2.7.7.41 | Aliivibrio_sp._A21_bc65__testmultiplegenomes.RAST.CDS.2846 | -
Phosphatidylglycerol synthase (n-C16:1) | CDP-1,2-dihexadec-9-enoylglycerol + Glycerol 3-phosphate → CMP + proton + Phosphatidylglycerophosphate (dihexadec-9-enoyl, n-C16:1) | cytosol | 2.7.8.5 | Aliivibrio_sp._A21_bc65__testmultiplegenomes.RAST.CDS.422 | -
phosphatidylglycerol phosphate phosphatase (n-C16:1) | Water + Phosphatidylglycerophosphate (dihexadec-9-enoyl, n-C16:1) → Phosphatidylglycerol (dihexadec-9-enoyl, n-C16:1) + hydrogenphosphate | cytosol | 3.1.3.27 | Aliivibrio_sp._A21_bc65__testmultiplegenomes.RAST.CDS.1449 or Aliivibrio_sp._A21_bc65__testmultiplegenomes.RAST.CDS.511 | -
Phosphatidylserine syntase (n-C16:1) | CDP-1,2-dihexadec-9-enoylglycerol + L-serine → CMP + proton + phosphatidylserine (dihexadec-9-enoyl, n-C16:1) | cytosol | 2.7.8.8 | Aliivibrio_sp._A21_bc65__testmultiplegenomes.RAST.CDS.2388 | -
Phosphatidylserine decarboxylase (n-C16:1) | proton + phosphatidylserine (dihexadec-9-enoyl, n-C16:1) → Carbon dioxide + phosphatidylethanolamine (dihexadec-9enoyl, n-C16:1) | cytosol | 4.1.1.65 | Aliivibrio_sp._A21_bc65__testmultiplegenomes.RAST.CDS.4033 or Aliivibrio_sp._A21_bc65__testmultiplegenomes.RAST.CDS.4039 or Aliivibrio_sp._A21_bc65__testmultiplegenomes.RAST.CDS.2476 | -
diacylglycerol kinase (n-C18:0) | 1,2-Diacyl-sn-glycerol (dioctadecanoyl, n-C18:0) + ATP → ADP + proton + 1,2-dioctadecanoyl-sn-glycerol 3-phosphate | cytosol | - | Aliivibrio_sp._A21_bc65__testmultiplegenomes.RAST.CDS.1754 | -
CDP-diacylglycerol synthetase (n-C18:0) | CTP + proton + 1,2-dioctadecanoyl-sn-glycerol 3-phosphate → CDP-1,2-dioctadecanoylglycerol + Diphosphate | cytosol | 2.7.7.41 | Aliivibrio_sp._A21_bc65__testmultiplegenomes.RAST.CDS.2846 | -
Phosphatidylglycerol synthase (n-C18:0) | CDP-1,2-dioctadecanoylglycerol + Glycerol 3-phosphate → CMP + proton + Phosphatidylglycerophosphate (dioctadecanoyl, n-C18:0) | cytosol | 2.7.8.5 | Aliivibrio_sp._A21_bc65__testmultiplegenomes.RAST.CDS.422 | -
phosphatidylglycerol phosphate phosphatase (n-C18:0) | Water + Phosphatidylglycerophosphate (dioctadecanoyl, n-C18:0) → Phosphatidylglycerol (dioctadecanoyl, n-C18:0) + hydrogenphosphate | cytosol | 3.1.3.27 | Aliivibrio_sp._A21_bc65__testmultiplegenomes.RAST.CDS.1449 or Aliivibrio_sp._A21_bc65__testmultiplegenomes.RAST.CDS.511 | -
stearoyl-cardiolipin synthase | 2 Phosphatidylglycerol (dioctadecanoyl, n-C18:0) ⇌ cardiolipin (tetraoctadecanoyl, n-C18:0) + Glycerol | cytosol | - | - | -
Glycerol Kinase | ATP + Glycerol → ADP + Glycerol 3-phosphate + proton | cytosol | 2.7.1.30 | Aliivibrio_sp._A21_bc65__testmultiplegenomes.RAST.CDS.4043 | -
glycerol-3-phosphate acyltransferase (C12:0) | Dodecanoyl-ACP (n-C12:0ACP) + Glycerol 3-phosphate → 1-acyl-sn-glycerol 3-phosphate(2-) + acyl carrier protein | cytosol | 2.3.1.15 | Aliivibrio_sp._A21_bc65__testmultiplegenomes.RAST.CDS.2374 or (Aliivibrio_sp._A21_bc65__testmultiplegenomes.RAST.CDS.1306 or Aliivibrio_sp._A21_bc65__testmultiplegenomes.RAST.CDS.1305 or Aliivibrio_sp._A21_bc65__testmultiplegenomes.RAST.CDS.251 or Aliivibrio_sp._A21_bc65__testmultiplegenomes.RAST.CDS.283) | -
Lysophospholipase L1 (2-acylglycerophosphotidate, n-C12:0) | 1-acyl-sn-glycerol 3-phosphate(2-) + Water → laurate + Glycerol 3-phosphate + proton | cytosol | - | Aliivibrio_sp._A21_bc65__testmultiplegenomes.RAST.CDS.3798 or (Aliivibrio_sp._A21_bc65__testmultiplegenomes.RAST.CDS.1077 or Aliivibrio_sp._A21_bc65__testmultiplegenomes.RAST.CDS.2336) | -
glycerol-3-phosphate acyltransferase (C14:0) | Glycerol 3-phosphate + Myristoyl-ACP (n-C14:0ACP) → 1-tetradecanoyl-sn-glycerol 3-phosphate + acyl carrier protein | cytosol | 2.3.1.15 | Aliivibrio_sp._A21_bc65__testmultiplegenomes.RAST.CDS.2374 | -
1-tetradecanoyl-sn-glycerol 3-phosphate O-acyltransferase (n-C14:0) | 1-tetradecanoyl-sn-glycerol 3-phosphate + Myristoyl-ACP (n-C14:0ACP) → acyl carrier protein + 1,2-ditetradecanoyl-sn-glycerol 3-phosphate | cytosol | 2.3.1.51 | Aliivibrio_sp._A21_bc65__testmultiplegenomes.RAST.CDS.1790 or Aliivibrio_sp._A21_bc65__testmultiplegenomes.RAST.CDS.1791 | -
hexadecanoyl-ACP[acyl-carrier-protein] transferase | Coenzyme A + Palmitoyl-ACP (n-C16:0ACP) ⇌ acyl carrier protein + Palmitoyl-CoA (n-C16:0CoA) | cytosol | - | Aliivibrio_sp._A21_bc65__testmultiplegenomes.RAST.CDS.249 | -
stearyl-ACP[acyl-carrier-protein] transferase | Coenzyme A + Octadecanoyl-ACP (n-C18:0ACP) ⇌ acyl carrier protein + Stearoyl-CoA (n-C18:0CoA) | cytosol | - | Aliivibrio_sp._A21_bc65__testmultiplegenomes.RAST.CDS.249 | -
tetradecanoyl-ACP[acyl-carrier-protein] transferase | Coenzyme A + Myristoyl-ACP (n-C14:0ACP) ⇌ acyl carrier protein + Tetradecanoyl-CoA (n-C14:0CoA) | cytosol | - | Aliivibrio_sp._A21_bc65__testmultiplegenomes.RAST.CDS.249 | -
Lysophospholipase L1 (2-acylglycerophosphotidate, n-C14:0) | 1-tetradecanoyl-sn-glycerol 3-phosphate + Water → Glycerol 3-phosphate + proton + tetradecanoate (n-C14:0) | cytosol | - | Aliivibrio_sp._A21_bc65__testmultiplegenomes.RAST.CDS.3798 or (Aliivibrio_sp._A21_bc65__testmultiplegenomes.RAST.CDS.2336 or Aliivibrio_sp._A21_bc65__testmultiplegenomes.RAST.CDS.1077) | -
glycerol-3-phosphate acyltransferase (C14:1) | Glycerol 3-phosphate + cis-tetradec-7-enoyl-[acyl-carrier protein] (n-C14:1) → 1-tetradec-7-enoyl-sn-glycerol 3-phosphate + acyl carrier protein | cytosol | 2.3.1.15 | Aliivibrio_sp._A21_bc65__testmultiplegenomes.RAST.CDS.2374 or (Aliivibrio_sp._A21_bc65__testmultiplegenomes.RAST.CDS.283 or Aliivibrio_sp._A21_bc65__testmultiplegenomes.RAST.CDS.1306 or Aliivibrio_sp._A21_bc65__testmultiplegenomes.RAST.CDS.1305 or Aliivibrio_sp._A21_bc65__testmultiplegenomes.RAST.CDS.251) | -
Lysophospholipase L1 (2-acylglycerophosphotidate, n-C14:1) | 1-tetradec-7-enoyl-sn-glycerol 3-phosphate + Water → Glycerol 3-phosphate + proton + tetradecenoate (n-C14:1) | cytosol | - | Aliivibrio_sp._A21_bc65__testmultiplegenomes.RAST.CDS.3798 or (Aliivibrio_sp._A21_bc65__testmultiplegenomes.RAST.CDS.2336 or Aliivibrio_sp._A21_bc65__testmultiplegenomes.RAST.CDS.1077) | -
glycerol-3-phosphate acyltransferase (C16:0) | Glycerol 3-phosphate + Palmitoyl-ACP (n-C16:0ACP) → 1-hexadecanoyl-sn-glycerol 3-phosphate + acyl carrier protein | cytosol | 2.3.1.15 | Aliivibrio_sp._A21_bc65__testmultiplegenomes.RAST.CDS.2374 or (Aliivibrio_sp._A21_bc65__testmultiplegenomes.RAST.CDS.283 or Aliivibrio_sp._A21_bc65__testmultiplegenomes.RAST.CDS.1305 or Aliivibrio_sp._A21_bc65__testmultiplegenomes.RAST.CDS.251 or Aliivibrio_sp._A21_bc65__testmultiplegenomes.RAST.CDS.1306) | -
Lysophospholipase L1 (2-acylglycerophosphotidate, n-C16:0) | 1-hexadecanoyl-sn-glycerol 3-phosphate + Water → Glycerol 3-phosphate + proton + Hexadecanoate (n-C16:0) | cytosol | - | Aliivibrio_sp._A21_bc65__testmultiplegenomes.RAST.CDS.3798 or (Aliivibrio_sp._A21_bc65__testmultiplegenomes.RAST.CDS.2336 or Aliivibrio_sp._A21_bc65__testmultiplegenomes.RAST.CDS.1077) | -
glycerol-3-phosphate acyltransferase (C16:1) | Glycerol 3-phosphate + cis-hexadec-9-enoyl-[acyl-carrier protein] (n-C16:1) → 1-hexadec-9-enoyl-sn-glycerol 3-phosphate + acyl carrier protein | cytosol | 2.3.1.15 | Aliivibrio_sp._A21_bc65__testmultiplegenomes.RAST.CDS.2374 | -
Lysophospholipase L1 (2-acylglycerophosphotidate, n-C16:1) | 1-hexadec-9-enoyl-sn-glycerol 3-phosphate + Water → Glycerol 3-phosphate + proton + Hexadecenoate (n-C16:1) | cytosol | - | Aliivibrio_sp._A21_bc65__testmultiplegenomes.RAST.CDS.3798 or (Aliivibrio_sp._A21_bc65__testmultiplegenomes.RAST.CDS.1077 or Aliivibrio_sp._A21_bc65__testmultiplegenomes.RAST.CDS.2336) | -
glycerol-3-phosphate acyltransferase (C18:0) | Glycerol 3-phosphate + Octadecanoyl-ACP (n-C18:0ACP) → 1-octadecanoyl-sn-glycerol 3-phosphate + acyl carrier protein | cytosol | 2.3.1.15 | Aliivibrio_sp._A21_bc65__testmultiplegenomes.RAST.CDS.2374 | -
1-octadecanoyl-sn-glycerol 3-phosphate O-acyltransferase (n-C18:0) | 1-octadecanoyl-sn-glycerol 3-phosphate + Octadecanoyl-ACP (n-C18:0ACP) → acyl carrier protein + 1,2-dioctadecanoyl-sn-glycerol 3-phosphate | cytosol | 2.3.1.51 | - | -
Phospholipase A1 (phosphatidate, n-C18:0) | Water + 1,2-dioctadecanoyl-sn-glycerol 3-phosphate → 2-octadecanoyl-sn-glycerol 3-phosphate + octadecanoate (n-C18:0) | cytosol | - | Aliivibrio_sp._A21_bc65__testmultiplegenomes.RAST.CDS.497 | -
Lysophospholipase L2 (2-acylglycerophosphotidate, n-C18:0) | 2-octadecanoyl-sn-glycerol 3-phosphate + Water → Glycerol 3-phosphate + 2 proton + octadecanoate (n-C18:0) | cytosol | 3.1.1.5 | Aliivibrio_sp._A21_bc65__testmultiplegenomes.RAST.CDS.3798 or (Aliivibrio_sp._A21_bc65__testmultiplegenomes.RAST.CDS.2336 or Aliivibrio_sp._A21_bc65__testmultiplegenomes.RAST.CDS.1077) | -
glycerol-3-phosphate acyltransferase (C18:1) | Glycerol 3-phosphate + cis-octadec-11-enoyl-[acyl-carrier protein] (n-C18:1) → 1-octadec-11-enoyl-sn-glycerol 3-phosphate + acyl carrier protein | cytosol | 2.3.1.15 | Aliivibrio_sp._A21_bc65__testmultiplegenomes.RAST.CDS.2374 | -
1-octadec-7-enoyl-sn-glycerol 3-phosphate O-acyltransferase (n-C18:1) | 1-octadec-11-enoyl-sn-glycerol 3-phosphate + cis-octadec-11-enoyl-[acyl-carrier protein] (n-C18:1) → acyl carrier protein + 1,2-dioctadec-11-enoyl-sn-glycerol 3-phosphate | cytosol | 2.3.1.51 | Aliivibrio_sp._A21_bc65__testmultiplegenomes.RAST.CDS.1790 or Aliivibrio_sp._A21_bc65__testmultiplegenomes.RAST.CDS.1791 | -
CDP-diacylglycerol synthetase (n-C18:1) | CTP + proton + 1,2-dioctadec-11-enoyl-sn-glycerol 3-phosphate → CDP-1,2-dioctadec-11-enoylglycerol + Diphosphate | cytosol | 2.7.7.41 | Aliivibrio_sp._A21_bc65__testmultiplegenomes.RAST.CDS.2846 | -
Phosphatidylglycerol synthase (n-C18:1) | CDP-1,2-dioctadec-11-enoylglycerol + Glycerol 3-phosphate → CMP + proton + Phosphatidylglycerophosphate (dioctadec-11-enoyl, n-C18:1) | cytosol | 2.7.8.5 | Aliivibrio_sp._A21_bc65__testmultiplegenomes.RAST.CDS.422 | -
phosphatidylglycerol phosphate phosphatase (n-C18:1) | Water + Phosphatidylglycerophosphate (dioctadec-11-enoyl, n-C18:1) → Phosphatidylglycerol (dioctadec-11-enoyl, n-C18:1) + hydrogenphosphate | cytosol | 3.1.3.27 | Aliivibrio_sp._A21_bc65__testmultiplegenomes.RAST.CDS.1449 or Aliivibrio_sp._A21_bc65__testmultiplegenomes.RAST.CDS.511 | -
Phosphatidylserine syntase (n-C18:1) | CDP-1,2-dioctadec-11-enoylglycerol + L-serine → CMP + proton + phosphatidylserine (dioctadec-11-enoyl, n-C18:1) | cytosol | 2.7.8.8 | Aliivibrio_sp._A21_bc65__testmultiplegenomes.RAST.CDS.2388 | -
Phosphatidylserine decarboxylase (n-C18:1) | proton + phosphatidylserine (dioctadec-11-enoyl, n-C18:1) → Carbon dioxide + phosphatidylethanolamine (dioctadec-11-enoyl, n-C18:1) | cytosol | 4.1.1.65 | Aliivibrio_sp._A21_bc65__testmultiplegenomes.RAST.CDS.2476 or Aliivibrio_sp._A21_bc65__testmultiplegenomes.RAST.CDS.4033 or Aliivibrio_sp._A21_bc65__testmultiplegenomes.RAST.CDS.4039 | -
Lysophospholipase L1 (2-acylglycerophosphotidate, n-C18:1) | 1-octadec-11-enoyl-sn-glycerol 3-phosphate + Water → Glycerol 3-phosphate + proton + octadecenoate (n-C18:1) | cytosol | - | Aliivibrio_sp._A21_bc65__testmultiplegenomes.RAST.CDS.3798 or (Aliivibrio_sp._A21_bc65__testmultiplegenomes.RAST.CDS.1077 or Aliivibrio_sp._A21_bc65__testmultiplegenomes.RAST.CDS.2336) | -
anteisopentadecanoyl-glycerol-3-phosphate O-acyltransferase | fa4coa,Anteiso-C15:0 CoA Anteisopentadecanoyl-CoA + Glycerol 3-phosphate + proton → 1-anteisopentadecanoyl-sn-glycerol 3-phosphate (12-methyl-tetradecanoyl, anteiso-C15) + Coenzyme A | cytosol | - | Aliivibrio_sp._A21_bc65__testmultiplegenomes.RAST.CDS.2374 | -
anteisoheptadecanoyl-glycerol-3-phosphate O-acyltransferase | fa12coa,Anteiso-C17:0 CoA Anteisoheptadecanoyl-CoA + Glycerol 3-phosphate → 1-anteisoheptadecanoyl-sn-glycerol 3-phosphate (14-methyl-hexadecanoyl, anteiso-C17) + Coenzyme A | cytosol | - | Aliivibrio_sp._A21_bc65__testmultiplegenomes.RAST.CDS.2374 | -
isotetradecanoyl-glycerol-3-phosphate O-acyltransferase | Glycerol 3-phosphate + proton + fa1coa,Iso-C14:0 CoA Isotetradecanoyl-CoA → 1-isotetradecanoyl-sn-glycerol 3-phosphate (12-methyl-tridecanoyl, iso-C14) + Coenzyme A | cytosol | - | Aliivibrio_sp._A21_bc65__testmultiplegenomes.RAST.CDS.2374 | -
isopentadecanoyl-glycerol-3-phosphate O-acyltransferase | Glycerol 3-phosphate + proton + fa3coa,Iso-C15:0 CoA Isopentadecanoyl-CoA → 1-isopentadecanoyl-sn-glycerol 3-phosphate (13-methyl-tetradecanoyl, iso-C15) + Coenzyme A | cytosol | - | Aliivibrio_sp._A21_bc65__testmultiplegenomes.RAST.CDS.2374 | -
isohexadecanoyl-glycerol-3-phosphate O-acyltransferase | Glycerol 3-phosphate + proton + fa6coa,Iso-C16:0 CoA Isohexadecanoyl-CoA → 1-isohexadecanoyl-sn-glycerol 3-phosphate (14-methyl-pentadecanoyl, iso-C16) + Coenzyme A | cytosol | - | Aliivibrio_sp._A21_bc65__testmultiplegenomes.RAST.CDS.2374 | -
isoheptadecanoyl-glycerol-3-phosphate O-acyltransferase | Glycerol 3-phosphate + fa11coa, Iso-C17:0 CoA Isoheptadecanoyl-CoA → 1-isoheptadecanoyl-sn-glycerol 3-phosphate (15-methyl-hexadecanoyl, iso-C17) + Coenzyme A | cytosol | - | Aliivibrio_sp._A21_bc65__testmultiplegenomes.RAST.CDS.2374 | -
Glycerol-3-Phosphate Dehydrogenase (NAD) | Glycerol 3-phosphate + Nicotinamide adenine dinucleotide ⇌ Dihydroxyacetone phosphate + proton + Nicotinamide adenine dinucleotide - reduced | cytosol | 1.1.1.8, 1.1.1.94 | Aliivibrio_sp._A21_bc65__testmultiplegenomes.RAST.CDS.2459 | -
Alkaline Phosphatase | Dihydroxyacetone phosphate + Water → glycerone + hydrogenphosphate | cytosol | 3.1.3, 3.1.3.1, 3.1.3.2 | Aliivibrio_sp._A21_bc65__testmultiplegenomes.RAST.CDS.648 or Aliivibrio_sp._A21_bc65__testmultiplegenomes.RAST.CDS.1054 | -
glycerol-3-phosphate dehydrogenase (NADP) | Glycerol 3-phosphate + Nicotinamide adenine dinucleotide phosphate → Dihydroxyacetone phosphate + proton + Nicotinamide adenine dinucleotide phosphate - reduced | cytosol | 1.1.1.94 | Aliivibrio_sp._A21_bc65__testmultiplegenomes.RAST.CDS.2459 | -
glycerol-3-phosphate dehydrogenase (ubiquinone-8) | Glycerol 3-phosphate + Ubiquinone-8 → Dihydroxyacetone phosphate + Ubiquinol-8 | cytosol | - | Aliivibrio_sp._A21_bc65__testmultiplegenomes.RAST.CDS.4045 or Aliivibrio_sp._A21_bc65__testmultiplegenomes.RAST.CDS.4048 or (Aliivibrio_sp._A21_bc65__testmultiplegenomes.RAST.CDS.4049 and Aliivibrio_sp._A21_bc65__testmultiplegenomes.RAST.CDS.4050) | -
glycerol-3-phosphate dehydrogenase (menaquinone-8) | Glycerol 3-phosphate + Menaquinone 8 → Dihydroxyacetone phosphate + Menaquinol 8 | cytosol | - | Aliivibrio_sp._A21_bc65__testmultiplegenomes.RAST.CDS.4045 or (Aliivibrio_sp._A21_bc65__testmultiplegenomes.RAST.CDS.4050 and Aliivibrio_sp._A21_bc65__testmultiplegenomes.RAST.CDS.4049) | -
glycerol-3-phosphate dehydrogenase (demethylmenaquinone-8) | 2-Demethylmenaquinone 8 + Glycerol 3-phosphate → 2-Demethylmenaquinol 8 + Dihydroxyacetone phosphate | cytosol | 1.1.99.5 | Aliivibrio_sp._A21_bc65__testmultiplegenomes.RAST.CDS.4045 or (Aliivibrio_sp._A21_bc65__testmultiplegenomes.RAST.CDS.4050 and Aliivibrio_sp._A21_bc65__testmultiplegenomes.RAST.CDS.4049) | -
glycerol 3 phosphate dehydrogenase FAD irreversible | Flavin adenine dinucleotide oxidized + Glycerol 3-phosphate → Dihydroxyacetone phosphate + Flavin adenine dinucleotide reduced | cytosol | - | Aliivibrio_sp._A21_bc65__testmultiplegenomes.RAST.CDS.4050 or Aliivibrio_sp._A21_bc65__testmultiplegenomes.RAST.CDS.4049 or Aliivibrio_sp._A21_bc65__testmultiplegenomes.RAST.CDS.4045 | -
anteisopentadecanoyl-CDPdiacylglycerolsn-glycerol-3-phosphate 3-phosphatidyltransferase | CDP-1,2-dianteisopentadecanoylglycerol (12-methyl-tetradecanoyl, anteiso-C15) + Glycerol 3-phosphate → CMP + proton + Phosphatidylglycerophosphate (12-methyl-tetradecanoyl, anteiso-C15) | cytosol | - | Aliivibrio_sp._A21_bc65__testmultiplegenomes.RAST.CDS.422 | -
anteisopentadecanoyl-Phosphatidylglycerophosphate phosphohydrolase | Water + Phosphatidylglycerophosphate (12-methyl-tetradecanoyl, anteiso-C15) → Phosphatidylglycerol (12-methyl-tetradecanoyl, anteiso-C15) + hydrogenphosphate | cytosol | - | Aliivibrio_sp._A21_bc65__testmultiplegenomes.RAST.CDS.1449 or Aliivibrio_sp._A21_bc65__testmultiplegenomes.RAST.CDS.511 | -
anteisoheptadecanoyl-CDPdiacylglycerolsn-glycerol-3-phosphate 3-phosphatidyltransferase | CDP-1,2-dianteisoheptadecanoylglycerol (14-methyl-hexadecanoyl, anteiso-C17) + Glycerol 3-phosphate → CMP + proton + Phosphatidylglycerophosphate (14-methyl-hexadecanoyl, anteiso-C17) | cytosol | - | Aliivibrio_sp._A21_bc65__testmultiplegenomes.RAST.CDS.422 | -
anteisoheptadecanoyl-Phosphatidylglycerophosphate phosphohydrolase | Water + Phosphatidylglycerophosphate (14-methyl-hexadecanoyl, anteiso-C17) → Phosphatidylglycerol (14-methyl-hexadecanoyl, anteiso-C17) + hydrogenphosphate | cytosol | - | Aliivibrio_sp._A21_bc65__testmultiplegenomes.RAST.CDS.1449 or Aliivibrio_sp._A21_bc65__testmultiplegenomes.RAST.CDS.511 | -
isotetradecanoyl-CDPdiacylglycerolsn-glycerol-3-phosphate 3-phosphatidyltransferase | CDP-1,2-diisotetradecanoylglycerol (12-methyl-tridecanoyl, iso-C14) + Glycerol 3-phosphate → CMP + proton + Phosphatidylglycerophosphate (12-methyltridecanoyl, iso-C14) | cytosol | - | Aliivibrio_sp._A21_bc65__testmultiplegenomes.RAST.CDS.422 | -
isotetradecanoyl-Phosphatidylglycerophosphate phosphohydrolase | Water + Phosphatidylglycerophosphate (12-methyltridecanoyl, iso-C14) → Phosphatidylglycerol (12-methyltridecanoyl, iso-C14) + hydrogenphosphate | cytosol | - | Aliivibrio_sp._A21_bc65__testmultiplegenomes.RAST.CDS.1449 or Aliivibrio_sp._A21_bc65__testmultiplegenomes.RAST.CDS.511 | -
isopentadecanoyl-CDPdiacylglycerolsn-glycerol-3-phosphate 3-phosphatidyltransferase | CDP-1,2-diisopentadecanoylglycerol (13-methyl-tetradecanoyl, iso-C15) + Glycerol 3-phosphate → CMP + proton + Phosphatidylglycerophosphate (13-methyltetradecanoyl, iso-C15) | cytosol | - | Aliivibrio_sp._A21_bc65__testmultiplegenomes.RAST.CDS.422 | -

Subsystem: Glycerophospholipid metabolism